One subsystem of Listeria innocua Clip11262 SEED model (ModelSEED/ProjectNotebooks), a genome-scale metabolic model of Listeria innocua Clip11262: 8 reactions and 6 genes.

1. (S)-Malate hydro-lyase, EC 4.2.1.2
   L-Malate <=> H2O + Fumarate  (cytosol)
   Genes: peg.2313

2. Citrate oxaloacetate-lyase ((pro-3S)-CH2COO- -> acetyl-CoA), EC 2.3.3.1
   H2O + Acetyl-CoA + Oxaloacetate => CoA + H+ + Citrate  (cytosol)
   Genes: peg.1591

3. citrate hydro-lyase, EC 4.2.1.3
   Citrate <=> Isocitrate  (cytosol)
   Genes: peg.1671

4. Isocitrate:NADP+ oxidoreductase (decarboxylating), EC 1.1.1.42
   NADP + Isocitrate <=> NADPH + H+ + Oxalosuccinate  (cytosol)
   Genes: peg.1590

5. Oxalosuccinate:NADP+ oxidoreductase (decarboxylating), EC 1.1.1.42
   H+ + Oxalosuccinate => CO2 + 2-Oxoglutarate  (cytosol)
   Genes: peg.1590

6. isocitrate hydro-lyase, EC 4.2.1.3
   Isocitrate <=> H2O + cis-Aconitate  (cytosol)
   Genes: peg.1671

7. citrate hydro-lyase, EC 4.2.1.3
   Citrate <=> H2O + cis-Aconitate  (cytosol)
   Genes: peg.1671

8. Dihydrolipoamide:NAD+ oxidoreductase, EC 1.8.1.4
   NAD + Dihydrolipoamide <=> NADH + H+ + Lipoamide  (cytosol)
   Genes: (peg.1037) or (peg.1397)

Subsystem: TCA Cycle